AGORA 1.03 Acinetobacter lwoffii WJ10621: Biotin metabolism
Organism: Acinetobacter lwoffii WJ10621
15 reactions and 12 genes.

1. 8-amino-7-oxononanoate synthase (AOXSr), EC 2.3.1.47
   L-alanine + proton + Pimeloyl-CoA <-> 8-Amino-7-oxononanoate + carbon dioxide + Coenzyme A  (cytosol)
   Genes: g.23426.CDS.3013

2. adenosylmethionine-8-amino-7-oxononanoate transaminase (AMAOTr), EC 2.6.1.62
   8-Amino-7-oxononanoate + S-Adenosyl-L-methionine <-> S-Adenosyl-4-methylthio-2-oxobutanoate + 7,8-Diaminononanoate  (cytosol)
   Genes: 1046625.3.peg.2939

3. dethiobiotin synthase (DBTS), EC 6.3.3.3
   ATP + carbon dioxide + 7,8-Diaminononanoate -> ADP + Dethiobiotin + 3 proton + hydrogenphosphate  (cytosol)
   Genes: 1046625.3.peg.2936

4. Biotin synthase (BTS4), EC 2.8.1.6
   S-Adenosyl-L-methionine + Dethiobiotin + Sulfur -> Biotin + 5-Deoxyadenosine + proton + L-methionine  (cytosol)
   Genes: 1046625.3.peg.1006 or 1046625.3.peg.760

5. 8-amino-7-oxononanoate synthase (pimeloyl-ACP) (AOXSr2), EC 2.3.1.47
   L-alanine + proton + Pimeloyl-ACP <-> 8-Amino-7-oxononanoate + acyl carrier protein + carbon dioxide  (cytosol)
   Genes: 1046625.3.peg.2938

6. biotin-carboxyl-carrier-protein:carbon-dioxide ligase (ADP-forming) (BTNCLi)
   Holocarboxylase (biotin covalent bound to Lys residue of apoC) + ATP + Bicarbonate -> ADP + Carboxybiotin-carboxyl-carrier protein + proton + hydrogenphosphate  (cytosol)
   Genes: (g.23426.CDS.2585 or g.23426.CDS.227) and unknown gene and (g.23426.CDS.362 or g.23426.CDS.2585) and g.23426.CDS.3029

7. Malonyl-CoA condensation catalyzed by FabH (MALCOACD)
   proton + Malonyl-[acyl-carrier protein] + Malonyl-CoA methyl ester -> 3-ketoglutaryl-ACP methyl ester + carbon dioxide + Coenzyme A  (cytosol)
   Genes: 1046625.3.peg.2937

8. 3-ketoacyl-ACP-reductase (FabG) (3OAACPR1)
   3-ketoglutaryl-ACP methyl ester + proton + Nicotinamide adenine dinucleotide phosphate - reduced -> 3-hydroxyglutaryl-ACP methyl ester + Nicotinamide adenine dinucleotide phosphate  (cytosol)
   Genes: 1046625.3.peg.2937

9. 3-hydroxyacyl-ACP-dehydratase (FabZ) (3HACPR1)
   3-hydroxyglutaryl-ACP methyl ester -> Enoylglutaryl-ACP methyl ester + Water  (cytosol)
   Genes: 1046625.3.peg.2937

10. Enoyl-ACP-reductase (FabI) (EACPR1)
   Enoylglutaryl-ACP methyl ester + proton + Nicotinamide adenine dinucleotide phosphate - reduced -> Glutaryl-ACP methyl ester + Nicotinamide adenine dinucleotide phosphate  (cytosol)
   Genes: 1046625.3.peg.2937

11. Glutaryl-ACP condensation catalyzed by FabB or FabF (GACPCD)
   Glutaryl-ACP methyl ester + proton + Malonyl-[acyl-carrier protein] -> 3-ketopimeloyl-ACP methyl ester + acyl carrier protein + carbon dioxide  (cytosol)
   Genes: 1046625.3.peg.2937

12. 3-ketoacyl-ACP-reductase (FabG) (3OAACPR2)
   3-ketopimeloyl-ACP methyl ester + proton + Nicotinamide adenine dinucleotide phosphate - reduced -> 3-hydroxypimeloyl-ACP methyl ester + Nicotinamide adenine dinucleotide phosphate  (cytosol)
   Genes: 1046625.3.peg.2937

13. 3-hydroxyacyl-ACP-dehydratase (FabZ) (3HACPR2)
   3-hydroxypimeloyl-ACP methyl ester -> Enoylpimeloyl-ACP methyl ester + Water  (cytosol)
   Genes: 1046625.3.peg.2937

14. Enoyl-ACP-reductase (FabI) (EACPR2)
   Enoylpimeloyl-ACP methyl ester + proton + Nicotinamide adenine dinucleotide phosphate - reduced -> Nicotinamide adenine dinucleotide phosphate + Pimeloyl-ACP methyl ester  (cytosol)
   Genes: 1046625.3.peg.2937

15. Cleavage of ester from pimeloyl-ACP methyl ester (BioH) (PMACPME)
   Water + Pimeloyl-ACP methyl ester -> proton + methanol + Pimeloyl-ACP  (cytosol)
   Genes: 1046625.3.peg.2940

Genes: 1046625.3.peg.2937, 1046625.3.peg.2939, g.23426.CDS.3013, 1046625.3.peg.2938, g.23426.CDS.2585, g.23426.CDS.227, g.23426.CDS.362, g.23426.CDS.3029, 1046625.3.peg.1006, 1046625.3.peg.760, 1046625.3.peg.2936, 1046625.3.peg.2940